# Nucleotide excision repair - Saccharolobus islandicus M.14.25
KEGG pathway sia03420
Organism: Saccharolobus islandicus M.14.25 (Prokaryotes > Archaea > Thermoproteota > Saccharolobus)
Projected from a reference pathway through KEGG orthologs, so not all of it need apply to this organism.
Class: Genetic Information Processing > Replication and repair

Nucleotide excision repair (NER) is a mechanism to recognize and repair bulky DNA damage caused by compounds, environmental carcinogens, and exposure to UV-light. In humans hereditary defects in the NER pathway are linked to at least three diseases: xeroderma pigmentosum (XP), Cockayne syndrome (CS), and trichothiodystrophy (TTD). The repair of damaged DNA involves at least 30 polypeptides within two different sub-pathways of NER known as transcription-coupled repair (TCR-NER) and global genome repair (GGR-NER). TCR refers to the expedited repair of lesions located in the actively transcribed strand of genes by RNA polymerase II (RNAP II). In GGR-NER the first step of damage recognition involves XPC-hHR23B complex together with XPE complex (in prokaryotes, uvrAB complex). The following steps of GGR-NER and TCR-NER are similar.

## Genes
  M1425_1789: DEAD_2 domain protein [K10844; EC 5.6.2.3]
  M1425_1412: ERCC4 domain protein [K10848; EC 3.1.-.-]
  M1425_1174: proliferating cell nuclear antigen PcnA [K04802]
  M1425_1698: proliferating cell nuclear antigen PcnA [K04802]
  M1425_1706: proliferating cell nuclear antigen-like protein [K04802]
  M1425_1945: DNA ligase I, ATP-dependent Dnl1 [K10747; EC 6.5.1.1, 6.5.1.6, 6.5.1.7]
